A KEGG organism pathway
Organism: Myxococcus sp. MxC21-1 (Prokaryotes > Bacteria > Myxococcota > Myxococcus) (part 5 of 7)
Projected from a reference pathway through KEGG orthologs, so not all of it need apply to this organism.

[Further reactions]
  D-Alanine <=> D-Alanyl-D-alanine. ATP + 2 D-Alanine <=> ADP + Orthophosphate + D-Alanyl-D-alanine (R01150, EC 6.3.2.4). Catalysed by D-alanine-D-alanine ligase: QEG98_30745, QEG98_32705.
  Pyruvate <=> Acetate. Pyruvate + Ubiquinone + H2O <=> Acetate + Ubiquinol + CO2 (R03145, EC 1.2.5.1). Catalysed by pyruvate dehydrogenase (quinone): QEG98_20635.
  3-Sulfinylpyruvate <=> 3-Sulfino-L-alanine. 3-Sulfino-L-alanine + 2-Oxoglutarate <=> 3-Sulfinylpyruvate + L-Glutamate (R02619, EC 2.6.1.1). Catalysed by aspartate aminotransferase: QEG98_03145, QEG98_08765, QEG98_18145.
  L-Cysteine + [Enzyme]-cysteine <=> [Enzyme]-S-sulfanylcysteine. [Enzyme]-cysteine + L-Cysteine <=> [Enzyme]-S-sulfanylcysteine + L-Alanine (R07460, EC 2.8.1.7). Catalysed by cysteine desulfurase: QEG98_15940, QEG98_27165.
  Mercaptopyruvate <=> L-Cysteine. L-Cysteine + 2-Oxoglutarate <=> Mercaptopyruvate + Glutamate (R00896, EC 2.6.1.1). Catalysed by aspartate aminotransferase: QEG98_03145, QEG98_08765, QEG98_18145.
  Phosphoenolpyruvate <=> Pyruvate. Nucleoside triphosphate + Pyruvate <=> NDP + Phosphoenolpyruvate (R02320, EC 2.7.1.40). Catalysed by pyruvate kinase: pyk.
  Oxaloacetate <=> L-Aspartate. L-Aspartate + H2O + Oxygen <=> Oxaloacetate + Ammonia + Hydrogen peroxide (R00357, EC 1.4.3.16). Catalysed by L-aspartate oxidase: nadB.
  2-Oxoglutarate <=> Succinyl-CoA. 2-Oxoglutarate + CoA + NAD+ <=> Succinyl-CoA + CO2 + NADH + H+ (R08549, EC 1.2.1.105). Catalysed by 2-oxoglutarate dehydrogenase E1 component: QEG98_33190; dihydrolipoyl dehydrogenase: lpdA; 2-oxoglutarate dehydrogenase E2 component (dihydrolipoamide succinyltransferase): odhB.
  (3S)-Citramalyl-CoA <=> Itaconyl-CoA. (3S)-Citramalyl-CoA <=> Itaconyl-CoA + H2O (R02491, EC 4.2.1.56). Catalysed by itaconyl-CoA hydratase: QEG98_21665.
  trans,trans-Farnesyl diphosphate <=> (1E,4S,5E,7R)-Germacra-1(10),5-dien-11-ol. trans,trans-Farnesyl diphosphate + H2O <=> (1E,4S,5E,7R)-Germacra-1(10),5-dien-11-ol + Diphosphate (R07647, EC 4.2.3.22). Catalysed by germacradienol/geosmin synthase: QEG98_34370.
  5'-Methylthioadenosine <=> 5'-S-Methyl-5'-thioinosine. 5'-Methylthioadenosine + H2O <=> 5'-S-Methyl-5'-thioinosine + Ammonia (R09660, EC 3.5.4.31). Catalysed by 5-methylthioadenosine/S-adenosylhomocysteine deaminase: QEG98_27755, QEG98_31310.
  2-Methylpropanoyl-CoA <=> 2-Methylprop-2-enoyl-CoA. 2-Methylpropanoyl-CoA + Acceptor <=> 2-Methylprop-2-enoyl-CoA + Reduced acceptor (R02661, EC 1.3.8.1, 1.3.8.7). Catalysed by butyryl-CoA dehydrogenase: QEG98_20295; acyl-CoA dehydrogenase: QEG98_16315, QEG98_32395, QEG98_32545.
  2-Methylprop-2-enoyl-CoA <=> (S)-3-Hydroxyisobutyryl-CoA. 2-Methylprop-2-enoyl-CoA + H2O <=> (S)-3-Hydroxyisobutyryl-CoA (R04224, EC 4.2.1.17). Catalysed by 3-hydroxyacyl-CoA dehydrogenase / enoyl-CoA hydratase / 3-hydroxybutyryl-CoA epimerase: fadJ, QEG98_39130.
  (S)-Methylmalonate semialdehyde <=> Propanoyl-CoA. (S)-Methylmalonate semialdehyde + CoA + NAD+ <=> Propanoyl-CoA + CO2 + NADH + H+ (R00935, EC 1.2.1.27). Catalysed by malonate-semialdehyde dehydrogenase (acetylating) / methylmalonate-semialdehyde dehydrogenase: QEG98_00600.
  (S)-Methylmalonate semialdehyde <=> Methylmalonate. (S)-Methylmalonate semialdehyde + NAD+ + H2O <=> Methylmalonate + NADH + H+ (R03869, EC 1.2.1.3). Catalysed by aldehyde dehydrogenase (NAD+): QEG98_03660, QEG98_03665, QEG98_39125.
  Phenylpyruvate <=> 2-Hydroxyphenylacetate. Phenylpyruvate + Oxygen <=> 2-Hydroxyphenylacetate + CO2 (R01372, EC 1.13.11.27). Catalysed by 4-hydroxyphenylpyruvate dioxygenase: hppD.
  2-Phenylacetamide <=> Phenylacetic acid. 2-Phenylacetamide + H2O <=> Phenylacetic acid + Ammonia (R02540, EC 3.5.1.4). Catalysed by amidase: QEG98_19110, QEG98_35595.
  (S)-4-Hydroxymandelate <=> 4-Hydroxyphenylglyoxylate. (S)-4-Hydroxymandelate + Oxygen <=> 4-Hydroxyphenylglyoxylate + Hydrogen peroxide (R06633, EC 1.1.3.46). Catalysed by 4-hydroxymandelate oxidase: QEG98_21680.
  4-Hydroxyphenylacetate <=> 3,4-Dihydroxyphenylacetate. 4-Hydroxyphenylacetate + Oxygen + NADH + H+ <=> 3,4-Dihydroxyphenylacetate + NAD+ + H2O (R02698, EC 1.14.14.9). Catalysed by flavin reductase (NADH): QEG98_26065.
  Mandelonitrile <=> Prunasin. Prunasin + H2O <=> Mandelonitrile + D-Glucose (R02558, EC 3.2.1.21). Catalysed by beta-glucosidase: QEG98_35230, QEG98_36570.
  Prunasin <=> Amygdalin. Prunasin + D-Glucose <=> Amygdalin + H2O (R02985, EC 3.2.1.21). Catalysed by beta-glucosidase: QEG98_35230, QEG98_36570.
  Quercetin <=> Isoquercitrin. Isoquercitrin + H2O <=> Quercetin + beta-D-Glucose (R13065, EC 3.2.1.21). Catalysed by beta-glucosidase: QEG98_35230, QEG98_36570.
  Ferulate <=> Feruloyl-CoA. Ferulate + CoA + ATP <=> Feruloyl-CoA + Products of ATP breakdown (R05744, EC 6.2.1.34). Catalysed by trans-feruloyl-CoA synthase: QEG98_01295.
  Itaconate <=> Itaconyl-CoA. ATP + Itaconate + CoA <=> ADP + Orthophosphate + Itaconyl-CoA (R02404, EC 6.2.1.5). Catalysed by succinyl-CoA synthetase alpha subunit: sucD; succinyl-CoA synthetase beta subunit: sucC.
  2-Aminomuconate <=> gamma-Oxalocrotonate. 2-Aminomuconate + H2O <=> gamma-Oxalocrotonate + Ammonia (R03887, EC 3.5.99.5). Catalysed by 2-aminomuconate deaminase: QEG98_05300.
  D-Fructose 6-phosphate <=> D-Fructose 1,6-bisphosphate. Diphosphate + D-Fructose 6-phosphate <=> Orthophosphate + D-Fructose 1,6-bisphosphate (R00764, EC 2.7.1.90). Catalysed by ATP-dependent phosphofructokinase / diphosphate-dependent phosphofructokinase: QEG98_21430, QEG98_35600.
  GTP <=> GMP. GTP + H2O <=> GMP + Diphosphate (R00426, EC 3.6.1.9). Catalysed by nucleoside triphosphate diphosphatase: mazG.
  GTP <=> Guanosine 3'-diphosphate 5'-triphosphate. ATP + GTP <=> AMP + Guanosine 3'-diphosphate 5'-triphosphate (R00429, EC 2.7.6.5). Catalysed by GTP diphosphokinase / guanosine-3',5'-bis(diphosphate) 3'-diphosphatase: QEG98_17200.
  Guanosine 3'-diphosphate 5'-triphosphate <=> Guanosine 3',5'-bis(diphosphate). Guanosine 3'-diphosphate 5'-triphosphate + H2O <=> Guanosine 3',5'-bis(diphosphate) + Orthophosphate (R03409, EC 3.6.1.11, 3.6.1.40). Catalysed by exopolyphosphatase / guanosine-5'-triphosphate,3'-diphosphate pyrophosphatase: QEG98_31640, QEG98_35330.
  Guanosine 3',5'-bis(diphosphate) <=> GDP. Guanosine 3',5'-bis(diphosphate) + H2O <=> GDP + Diphosphate (R00336, EC 3.1.7.2). Catalysed by GTP diphosphokinase / guanosine-3',5'-bis(diphosphate) 3'-diphosphatase: QEG98_17200.
  GDP <=> GTP. GTP + Pyruvate <=> GDP + Phosphoenolpyruvate (R00430, EC 2.7.1.40). Catalysed by pyruvate kinase: pyk.
  GTP <=> 3',5'-Cyclic GMP. GTP <=> 3',5'-Cyclic GMP + Diphosphate (R00434, EC 4.6.1.1). Catalysed by adenylate cyclase: QEG98_03720, QEG98_06540, QEG98_21060, QEG98_22350, QEG98_24495, QEG98_41360.
  Guanine <=> GMP. GMP + Diphosphate <=> Guanine + 5-Phospho-alpha-D-ribose 1-diphosphate (R01229, EC 2.4.2.8). Catalysed by hypoxanthine phosphoribosyltransferase: hpt (QEG98_27510).
  Xanthine <=> Xanthosine 5'-phosphate. Xanthosine 5'-phosphate + Diphosphate <=> Xanthine + 5-Phospho-alpha-D-ribose 1-diphosphate (R02142, EC 2.4.2.8). Catalysed by hypoxanthine phosphoribosyltransferase: hpt.
  Xanthosine 5'-phosphate <=> Xanthosine. Xanthosine 5'-phosphate + H2O <=> Xanthosine + Orthophosphate (R02719, EC 3.1.3.5). Catalysed by 5'/3'-nucleotidase: surE; 5'-nucleotidase / UDP-sugar diphosphatase: QEG98_11795, QEG98_14095, QEG98_23390.
  Xanthosine <=> Xanthine. Xanthosine + Orthophosphate <=> Xanthine + alpha-D-Ribose 1-phosphate (R02297, EC 2.4.2.1). Catalysed by purine-nucleoside phosphorylase: deoD.
  dGTP <=> dGMP. dGTP + H2O <=> dGMP + Diphosphate (R01855, EC 3.6.1.-). Catalysed by XTP/dITP diphosphohydrolase: rdgB (QEG98_10740).
  dGTP <=> Deoxyguanosine. dGTP + H2O <=> Deoxyguanosine + Triphosphate (R01856, EC 3.1.5.1). Catalysed by dGTPase: dgt (QEG98_28535).
  Deoxyguanosine <=> dGMP. dGMP + H2O <=> Deoxyguanosine + Orthophosphate (R01968, EC 3.1.3.5). Catalysed by 5'/3'-nucleotidase: surE; 5'-nucleotidase / UDP-sugar diphosphatase: QEG98_11795, QEG98_14095, QEG98_23390.
  Deoxyguanosine <=> Guanine. Deoxyguanosine + Orthophosphate <=> Guanine + 2-Deoxy-D-ribose 1-phosphate (R01969, EC 2.4.2.1). Catalysed by purine-nucleoside phosphorylase: deoD.
  Dihydrofolate <=> Folate. Dihydrofolate + NAD+ <=> Folate + NADH + H+ (R02235, EC 1.5.1.3). Catalysed by dihydrofolate reductase: QEG98_32665.
  Folate <=> Tetrahydrofolate. Tetrahydrofolate + 2 NAD+ <=> Folate + 2 NADH + 2 H+ (R00937, EC 1.5.1.3). Catalysed by dihydrofolate reductase: QEG98_32665.
  Folinic acid <=> 5,10-Methenyltetrahydrofolate. ATP + Folinic acid + H+ <=> ADP + Orthophosphate + 5,10-Methenyltetrahydrofolate (R02301, EC 6.3.3.2). Catalysed by 5-formyltetrahydrofolate cyclo-ligase: QEG98_15900.
  Tetrahydrofolate <=> 10-Formyltetrahydrofolate. L-Methionyl-tRNA + 10-Formyltetrahydrofolate <=> Tetrahydrofolate + N-Formylmethionyl-tRNA (R03940, EC 2.1.2.9). Catalysed by methionyl-tRNA formyltransferase: QEG98_04830, fmt (QEG98_07790).
  Tetrahydrofolate <=> 5,10-Methenyltetrahydrofolate. 5'-Phosphoribosylglycinamide + 5,10-Methenyltetrahydrofolate + H2O <=> 5'-Phosphoribosyl-N-formylglycinamide + Tetrahydrofolate (R04326, EC 2.1.2.2). Catalysed by phosphoribosylglycinamide formyltransferase 1: purN.
  Folate <=> Tetrahydrofolate. Tetrahydrofolate + 2 NADP+ <=> Folate + 2 NADPH + 2 H+ (R00940, EC 1.5.1.3). Catalysed by dihydrofolate reductase: QEG98_32665.
  Dihydrofolate <=> Folate. Dihydrofolate + NADP+ <=> Folate + NADPH + H+ (R02236, EC 1.5.1.3). Catalysed by dihydrofolate reductase: QEG98_32665.
  Thiosulfate <=> Sulfite. Thiosulfate + Cyanide ion <=> Sulfite + Thiocyanate (R01931, EC 2.8.1.1). Catalysed by thiosulfate sulfurtransferase: QEG98_01170, QEG98_23085.
  Adenosine <=> Adenine. Adenosine + Orthophosphate <=> Adenine + alpha-D-Ribose 1-phosphate (R01561, EC 2.4.2.1). Catalysed by purine-nucleoside phosphorylase: deoD; purine-nucleoside/S-methyl-5'-thioadenosine phosphorylase / adenosine deaminase: pgeF.
  AMP <=> Adenine. AMP + Diphosphate <=> Adenine + 5-Phospho-alpha-D-ribose 1-diphosphate (R00190, EC 2.4.2.7). Catalysed by adenine phosphoribosyltransferase: QEG98_29430.
  ATP <=> AMP. ATP + H2O <=> AMP + Diphosphate (R00087, EC 3.6.1.9). Catalysed by nucleoside triphosphate diphosphatase: mazG.
  ATP <=> 3',5'-Cyclic AMP. ATP <=> 3',5'-Cyclic AMP + Diphosphate (R00089, EC 4.6.1.1). Catalysed by adenylate cyclase: QEG98_03720, QEG98_06540, QEG98_21060, QEG98_22350, QEG98_24495, QEG98_41360.
  3',5'-Cyclic AMP <=> AMP. 3',5'-Cyclic AMP + H2O <=> AMP (R00191, EC 3.1.4.53). Catalysed by 3',5'-cyclic-AMP phosphodiesterase: QEG98_27825.
  dATP <=> dADP. dATP + Pyruvate <=> dADP + Phosphoenolpyruvate (R01138, EC 2.7.1.40). Catalysed by pyruvate kinase: pyk.
  dADP <=> dAMP. ATP + dAMP <=> ADP + dADP (R01547, EC 2.7.4.3). Catalysed by adenylate kinase: QEG98_17805.
  dAMP <=> Deoxyadenosine. dAMP + H2O <=> Deoxyadenosine + Orthophosphate (R02088, EC 3.1.3.5). Catalysed by 5'/3'-nucleotidase: surE; 5'-nucleotidase / UDP-sugar diphosphatase: QEG98_11795, QEG98_14095, QEG98_23390.
  Deoxyadenosine <=> Deoxyinosine. Deoxyadenosine + H2O <=> Deoxyinosine + Ammonia (R02556, EC 3.5.4.4). Catalysed by adenosine deaminase: add, QEG98_16220.
  Deoxyadenosine <=> Adenine. Deoxyadenosine + Orthophosphate <=> Adenine + 2-Deoxy-D-ribose 1-phosphate (R02557, EC 2.4.2.1). Catalysed by purine-nucleoside phosphorylase: deoD.
  dAMP <=> Deoxyadenosine. ATP + Deoxyadenosine <=> ADP + dAMP (R02089, EC 2.7.1.76). Catalysed by deoxyadenosine/deoxycytidine kinase: QEG98_13725, QEG98_17860.
  L-Methionine <=> L-Methionine S-oxide. L-Methionine + Thioredoxin disulfide + H2O <=> L-Methionine S-oxide + Thioredoxin (R02025, EC 1.8.4.14). Catalysed by L-methionine (R)-S-oxide reductase: QEG98_17885.
  1-(5'-Phosphoribosyl)-5-amino-4-imidazolecarboxamide <=> 5-Amino-4-imidazolecarboxyamide. 1-(5'-Phosphoribosyl)-5-amino-4-imidazolecarboxamide + Diphosphate <=> 5-Amino-4-imidazolecarboxyamide + 5-Phospho-alpha-D-ribose 1-diphosphate (R04378, EC 2.4.2.7). Catalysed by adenine phosphoribosyltransferase: QEG98_29430.
  Hypoxanthine <=> Deoxyinosine. Deoxyinosine + Orthophosphate <=> Hypoxanthine + 2-Deoxy-D-ribose 1-phosphate (R02748, EC 2.4.2.1). Catalysed by purine-nucleoside phosphorylase: deoD.
  IMP <=> Hypoxanthine. IMP + Diphosphate <=> Hypoxanthine + 5-Phospho-alpha-D-ribose 1-diphosphate (R01132, EC 2.4.2.8). Catalysed by hypoxanthine phosphoribosyltransferase: hpt.
  all-trans-Neurosporene <=> Chloroxanthin. all-trans-Neurosporene + H2O <=> Chloroxanthin (R07532, EC 4.2.1.131). Catalysed by carotenoid 1,2-hydratase: QEG98_05190.
  Spheroidene <=> Hydroxyspheroidene. Spheroidene + H2O <=> Hydroxyspheroidene (R07536, EC 4.2.1.131). Catalysed by carotenoid 1,2-hydratase: QEG98_05190.
  Spheroidenone <=> Hydroxyspheroidenone. Spheroidenone + H2O <=> Hydroxyspheroidenone (R07539, EC 4.2.1.131). Catalysed by carotenoid 1,2-hydratase: QEG98_05190.
  Dimethylallyl diphosphate <=> tRNA containing 6-isopentenyladenosine. Dimethylallyl diphosphate + tRNA adenine <=> Diphosphate + tRNA containing 6-isopentenyladenosine (R01122, EC 2.5.1.75). Catalysed by tRNA dimethylallyltransferase: miaA (QEG98_19935).
  3-Methyl-2-oxobutanoic acid <=> L-Valine. L-Valine + H2O + NAD+ <=> 3-Methyl-2-oxobutanoic acid + Ammonia + NADH + H+ (R01434, EC 1.4.1.9). Catalysed by leucine dehydrogenase: QEG98_06195.
  3-Methyl-2-oxobutanoic acid <=> [Dihydrolipoyllysine-residue (2-methylpropanoyl)transferase] S-(2-methylpropanoyl)dihydrolipoyllysine. 3-Methyl-2-oxobutanoic acid + Enzyme N6-(lipoyl)lysine <=> [Dihydrolipoyllysine-residue (2-methylpropanoyl)transferase] S-(2-methylpropanoyl)dihydrolipoyllysine + CO2 (R01701, EC 1.2.4.4). Catalysed by 2-oxoisovalerate dehydrogenase E1 component subunit alpha: QEG98_24630; 2-oxoisovalerate dehydrogenase E1 component subunit beta: QEG98_24635.
  2-Oxobutanoate <=> 2-(alpha-Hydroxypropyl)thiamine diphosphate. 2-Oxobutanoate + Thiamin diphosphate <=> 2-(alpha-Hydroxypropyl)thiamine diphosphate + CO2 (R10996, EC 1.2.4.4). Catalysed by 2-oxoisovalerate dehydrogenase E1 component subunit alpha: QEG98_24630; 2-oxoisovalerate dehydrogenase E1 component subunit beta: QEG98_24635.
  2-(alpha-Hydroxypropyl)thiamine diphosphate <=> Enzyme N6-(S-propyldihydrolipoyl)lysine. 2-(alpha-Hydroxypropyl)thiamine diphosphate + Enzyme N6-(lipoyl)lysine <=> Enzyme N6-(S-propyldihydrolipoyl)lysine + Thiamin diphosphate (R10997, EC 1.2.4.4). Catalysed by 2-oxoisovalerate dehydrogenase E1 component subunit alpha: QEG98_24630; 2-oxoisovalerate dehydrogenase E1 component subunit beta: QEG98_24635.
  (S)-3-Methyl-2-oxopentanoic acid <=> L-Isoleucine. L-Isoleucine + NAD+ + H2O <=> (S)-3-Methyl-2-oxopentanoic acid + Ammonia + NADH + H+ (R02196, EC 1.4.1.9). Catalysed by leucine dehydrogenase: QEG98_06195.
  (S)-3-Methyl-2-oxopentanoic acid <=> [Dihydrolipoyllysine-residue (2-methylpropanoyl)transferase] S-(2-methylbutanoyl)dihydrolipoyllysine. (S)-3-Methyl-2-oxopentanoic acid + Enzyme N6-(lipoyl)lysine <=> [Dihydrolipoyllysine-residue (2-methylpropanoyl)transferase] S-(2-methylbutanoyl)dihydrolipoyllysine + CO2 (R04225, EC 1.2.4.4). Catalysed by 2-oxoisovalerate dehydrogenase E1 component subunit alpha: QEG98_24630; 2-oxoisovalerate dehydrogenase E1 component subunit beta: QEG98_24635.
  D-Fructose 1-phosphate <=> Glycerone phosphate. D-Fructose 1-phosphate <=> Glycerone phosphate + D-Glyceraldehyde (R02568, EC 4.1.2.13). Catalysed by fructose-bisphosphate aldolase, class I: QEG98_19995.
  D-Mannose <=> D-Mannose 6-phosphate. Protein N(pi)-phospho-L-histidine + D-Mannose <=> Protein histidine + D-Mannose 6-phosphate (R02630, EC 2.7.1.191). Catalysed by mannose PTS system EIIA component: QEG98_36465.
  beta-D-Glucose <=> beta-D-Glucose 6-phosphate. ATP + beta-D-Glucose <=> ADP + beta-D-Glucose 6-phosphate (R01600, EC 2.7.1.2). Catalysed by glucokinase: QEG98_05995.
  CTP <=> CMP. CTP + H2O <=> CMP + Diphosphate (R00515, EC 3.6.1.9, 3.6.1.-). Catalysed by nucleoside triphosphate diphosphatase: mazG; nucleoside triphosphate pyrophosphatase: QEG98_14000.
  CMP <=> Cytidine. CMP + H2O <=> Cytidine + Orthophosphate (R00511, EC 3.1.3.5). Catalysed by 5'/3'-nucleotidase: surE; 5'-nucleotidase / UDP-sugar diphosphatase: QEG98_11795, QEG98_14095, QEG98_23390.
  Cytidine <=> Uridine. Cytidine + H2O <=> Uridine + Ammonia (R01878, EC 3.5.4.5). Catalysed by cytidine deaminase: QEG98_31315.
  Uracil <=> Pseudouridine 5'-phosphate. Uracil + D-Ribose 5-phosphate <=> Pseudouridine 5'-phosphate + H2O (R01055, EC 4.2.1.70). Catalysed by pseudouridylate synthase: QEG98_17880.
  CMP <=> Cytidine. ATP + Cytidine <=> ADP + CMP (R00513, EC 2.7.1.48). Catalysed by uridine kinase: udk (QEG98_22205).
  CMP <=> Cytidine. UTP + Cytidine <=> UDP + CMP (R00516). Catalysed by uridine kinase: udk.
  CMP <=> Cytidine. GTP + Cytidine <=> GDP + CMP (R00517, EC 2.7.1.48). Catalysed by uridine kinase: udk.
  CMP <=> Cytidine. dATP + Cytidine <=> dADP + CMP (R01548). Catalysed by uridine kinase: udk.
  CMP <=> Cytidine. dGTP + Cytidine <=> dGDP + CMP (R02091). Catalysed by uridine kinase: udk.
  CMP <=> Cytidine. dCTP + Cytidine <=> dCDP + CMP (R02371). Catalysed by uridine kinase: udk.
  CMP <=> Cytidine. dUTP + Cytidine <=> dUDP + CMP (R02372). Catalysed by uridine kinase: udk.
  CDP <=> CMP. ATP + CMP <=> ADP + CDP (R00512, EC 2.7.4.25). Catalysed by CMP/dCMP kinase: cmk (QEG98_21550).
  dUDP <=> dUMP. ATP + dUMP <=> ADP + dUDP (R02098, EC 2.7.4.9). Catalysed by dTMP kinase: tmk.
  dUMP <=> dCMP. dCMP + H2O <=> dUMP + Ammonia (R01663, EC 3.5.4.12). Catalysed by dCMP deaminase: QEG98_21585.
  L-Lysine <=> (3S)-3,6-Diaminohexanoate (R00461, EC 5.4.3.2). Catalysed by lysine 2,3-aminomutase: QEG98_25380, QEG98_25385.
  (3S)-3,6-Diaminohexanoate <=> (3S,5S)-3,5-Diaminohexanoate (R03275, EC 5.4.3.3). Catalysed by beta-lysine 5,6-aminomutase alpha subunit: QEG98_23530; beta-lysine 5,6-aminomutase beta subunit: QEG98_23520.
  (3S,5S)-3,5-Diaminohexanoate <=> (S)-5-Amino-3-oxohexanoic acid. (3S,5S)-3,5-Diaminohexanoate + H2O + NAD+ <=> (S)-5-Amino-3-oxohexanoic acid + Ammonia + NADH + H+ (R03349, EC 1.4.1.11). Catalysed by L-erythro-3,5-diaminohexanoate dehydrogenase: QEG98_23545.
  (S)-5-Amino-3-oxohexanoic acid <=> L-3-Aminobutyryl-CoA. (S)-5-Amino-3-oxohexanoic acid + Acetyl-CoA <=> L-3-Aminobutyryl-CoA + Acetoacetate (R10564, EC 2.3.1.247). Catalysed by 3-keto-5-aminohexanoate cleavage enzyme: QEG98_23510.
  L-3-Aminobutyryl-CoA <=> Crotonoyl-CoA. L-3-Aminobutyryl-CoA <=> Crotonoyl-CoA + Ammonia (R03030, EC 4.3.1.14). Catalysed by 3-aminobutyryl-CoA ammonia-lyase: QEG98_23515.
  D-Lysine <=> (2R,5S)-2,5-Diaminohexanoate (R02852, EC 5.4.3.3). Catalysed by beta-lysine 5,6-aminomutase alpha subunit: QEG98_23530; beta-lysine 5,6-aminomutase beta subunit: QEG98_23520.
  L-Serine <=> Dehydroalanine. L-Serine <=> Dehydroalanine + H2O (R00590, EC 4.3.1.17). Catalysed by L-serine dehydratase: QEG98_34685; L-serine/L-threonine ammonia-lyase: QEG98_34590.
  L-Serine <=> L-Cysteine. L-Serine + Hydrogen sulfide <=> L-Cysteine + H2O (R00891, EC 4.2.1.22). Catalysed by cystathionine beta-synthase: QEG98_10935.
  L-Serine <=> 5,10-Methylenetetrahydromethanopterin. L-Serine + 5,6,7,8-Tetrahydromethanopterin <=> 5,10-Methylenetetrahydromethanopterin + Glycine + H2O (R09099, EC 2.1.2.1). Catalysed by glycine hydroxymethyltransferase: QEG98_24795.
  Chitin <=> N-Acetyl-D-glucosamine. Chitin + H2O <=> N-Acetyl-D-glucosamine + Chitin (R01206, EC 3.2.1.14). Catalysed by chitinase: QEG98_15660, QEG98_24435.
  N-Acetyl-D-glucosamine <=> N-Acetyl-alpha-D-glucosamine 1-phosphate. N-Acetyl-D-glucosamine + ATP <=> N-Acetyl-alpha-D-glucosamine 1-phosphate + ADP (R08968, EC 2.7.1.162, 2.7.1.-). Catalysed by N-acetylmuramate 1-kinase: QEG98_10940.
  Chitin <=> Chitobiose. Chitin + H2O <=> Chitobiose + Chitin (R02334, EC 3.2.1.14). Catalysed by chitinase: QEG98_15660, QEG98_24435.
  Chitobiose <=> N-Acetyl-D-glucosamine. Chitobiose + H2O <=> 2 N-Acetyl-D-glucosamine (R00022, EC 3.2.1.52). Catalysed by beta-N-acetylhexosaminidase: nagZ (QEG98_36985).
  Uroporphyrinogen I <=> Coproporphyrinogen I. Uroporphyrinogen I <=> Coproporphyrinogen I + 4 CO2 (R04972, EC 4.1.1.37). Catalysed by uroporphyrinogen decarboxylase: hemE.
  Heme O <=> Heme A. Heme O + H2O + 2 Acceptor <=> Heme A + 2 Reduced acceptor (R07412, EC 1.17.99.9). Catalysed by heme a synthase: QEG98_03505.
  alpha-D-Ribose 1-phosphate <=> D-Ribose 5-phosphate (R01057, EC 5.4.2.2). Catalysed by phosphoglucomutase: pgm; phosphomannomutase / phosphoglucomutase: QEG98_36280.
  UMP <=> UTP. UTP + H2O <=> UMP + Diphosphate (R00662, EC 3.6.1.9, 3.6.1.-). Catalysed by nucleoside triphosphate diphosphatase: mazG; nucleoside triphosphate pyrophosphatase: QEG98_14000.
  UMP <=> Uridine. UMP + H2O <=> Uridine + Orthophosphate (R00963, EC 3.1.3.5). Catalysed by 5'/3'-nucleotidase: surE; 5'-nucleotidase / UDP-sugar diphosphatase: QEG98_11795, QEG98_14095, QEG98_23390.
  UMP <=> Uracil. UMP + Diphosphate <=> Uracil + 5-Phospho-alpha-D-ribose 1-diphosphate (R00966, EC 2.4.2.9). Catalysed by uracil phosphoribosyltransferase: upp (QEG98_00615), QEG98_27515.
  UMP <=> Uridine. UTP + Uridine <=> UDP + UMP (R00967). Catalysed by uridine kinase: udk.
  UMP <=> Uridine. GTP + Uridine <=> GDP + UMP (R00968, EC 2.7.1.48). Catalysed by uridine kinase: udk.
  UMP <=> Uridine. ITP + Uridine <=> IDP + UMP (R00970). Catalysed by uridine kinase: udk.
  UMP <=> Uridine. dGTP + Uridine <=> dGDP + UMP (R01880). Catalysed by uridine kinase: udk.
  UMP <=> Uridine. dTTP + Uridine <=> dTDP + UMP (R02097). Catalysed by uridine kinase: udk.
  UMP <=> Uridine. dCTP + Uridine <=> dCDP + UMP (R02327). Catalysed by uridine kinase: udk.
  UMP <=> Uridine. dUTP + Uridine <=> dUDP + UMP (R02332). Catalysed by uridine kinase: udk.
  Thiamin diphosphate <=> Thiamin monophosphate. Thiamin diphosphate + H2O <=> Thiamin monophosphate + Orthophosphate (R00615, EC 3.6.1.-). Catalysed by ribosome biogenesis GTPase / thiamine phosphate phosphatase: rsgA.
  Thiamin diphosphate <=> Thiamin triphosphate. Thiamin diphosphate + ADP <=> Thiamin triphosphate + AMP (R11319, EC 2.7.4.3). Catalysed by adenylate kinase: QEG98_17805.
  1-Phosphatidyl-D-myo-inositol <=> Inositol 1-phosphate. 1-Phosphatidyl-D-myo-inositol + H2O <=> Inositol 1-phosphate + 1,2-Diacyl-sn-glycerol (R03332, EC 3.1.4.3). Catalysed by phospholipase C: QEG98_34210.
  Inositol 1-phosphate <=> myo-Inositol. Inositol 1-phosphate + H2O <=> myo-Inositol + Orthophosphate (R01185, EC 3.1.3.25). Catalysed by myo-inositol-1(or 4)-monophosphatase: QEG98_10180, QEG98_12510.
  2-Polyprenyl-6-methoxy-1,4-benzoquinone <=> 2-Polyprenyl-3-methyl-6-methoxy-1,4-benzoquinone. 2-Polyprenyl-6-methoxy-1,4-benzoquinone + S-Adenosyl-L-methionine <=> 2-Polyprenyl-3-methyl-6-methoxy-1,4-benzoquinone + S-Adenosyl-L-homocysteine (R08774). Catalysed by demethylmenaquinone methyltransferase / 2-methoxy-6-polyprenyl-1,4-benzoquinol methylase: ubiE.
  Links Ubiquinol and Ubiquinone. 2 Ubiquinol + Oxygen + 4 H+ <=> 2 Ubiquinone + 2 H2O + 4 H+ (R11325, EC 7.1.1.7). Catalysed by cytochrome bd ubiquinol oxidase subunit I: QEG98_38610; cytochrome bd ubiquinol oxidase subunit II: QEG98_38605.
  UDP-N-acetylmuramoyl-L-alanyl-gamma-D-glutamyl-meso-2,6-diaminopimelate <=> UDP-N-acetylmuramoyl-L-alanyl-D-glutamyl-6-carboxy-L-lysyl-D-alanyl-D-alanine. ATP + UDP-N-acetylmuramoyl-L-alanyl-gamma-D-glutamyl-meso-2,6-diaminopimelate + D-Alanyl-D-alanine <=> ADP + Orthophosphate + UDP-N-acetylmuramoyl-L-alanyl-D-glutamyl-6-carboxy-L-lysyl-D-alanyl-D-alanine (R04617, EC 6.3.2.10). Catalysed by UDP-N-acetylmuramoyl-tripeptide--D-alanyl-D-alanine ligase: murF (QEG98_30780).
  UDP-N-acetylmuramoyl-L-alanyl-D-glutamyl-6-carboxy-L-lysyl-D-alanyl-D-alanine <=> Undecaprenyl-diphospho-N-acetylmuramoyl-L-alanyl-D-glutamyl-meso-2,6-diaminopimeloyl-D-alanyl-D-alanine. UDP-N-acetylmuramoyl-L-alanyl-D-glutamyl-6-carboxy-L-lysyl-D-alanyl-D-alanine + di-trans,poly-cis-Undecaprenyl phosphate <=> UMP + Undecaprenyl-diphospho-N-acetylmuramoyl-L-alanyl-D-glutamyl-meso-2,6-diaminopimeloyl-D-alanyl-D-alanine (R05630, EC 2.7.8.13). Catalysed by phospho-N-acetylmuramoyl-pentapeptide-transferase: mraY (QEG98_30775).
  Undecaprenyl-diphospho-N-acetylmuramoyl-L-alanyl-D-glutamyl-meso-2,6-diaminopimeloyl-D-alanyl-D-alanine <=> Undecaprenyl-diphospho-N-acetylmuramoyl-(N-acetylglucosamine)-L-alanyl-D-glutamyl-meso-2,6-diaminopimeloyl-D-alanyl-D-alanine. Undecaprenyl-diphospho-N-acetylmuramoyl-L-alanyl-D-glutamyl-meso-2,6-diaminopimeloyl-D-alanyl-D-alanine + UDP-N-acetyl-alpha-D-glucosamine <=> Undecaprenyl-diphospho-N-acetylmuramoyl-(N-acetylglucosamine)-L-alanyl-D-glutamyl-meso-2,6-diaminopimeloyl-D-alanyl-D-alanine + UDP (R05032, EC 2.4.1.227). Catalysed by UDP-N-acetylglucosamine--N-acetylmuramyl-(pentapeptide) pyrophosphoryl-undecaprenol N-acetylglucosamine transferase: murG (QEG98_30760).
  UDP-glucose <=> D-Glucose 1-phosphate. UDP-glucose + H2O <=> UMP + D-Glucose 1-phosphate (R00287, EC 3.6.1.9). Catalysed by nucleoside triphosphate diphosphatase: mazG.
  D-Glucose + ADP-glucose <=> alpha,alpha-Trehalose. ADP-glucose + D-Glucose <=> alpha,alpha-Trehalose + ADP (R08946, EC 2.4.1.245). Catalysed by trehalose synthase: QEG98_04505.
  UDP-glucose <=> alpha,alpha'-Trehalose 6-phosphate. UDP-glucose + alpha-D-Glucose 6-phosphate <=> UDP + alpha,alpha'-Trehalose 6-phosphate (R02737, EC 2.4.1.15). Catalysed by trehalose 6-phosphate synthase/phosphatase: QEG98_06875.
  alpha,alpha'-Trehalose 6-phosphate <=> alpha,alpha-Trehalose. alpha,alpha'-Trehalose 6-phosphate + H2O <=> alpha,alpha-Trehalose + Orthophosphate (R02778, EC 3.1.3.12). Catalysed by trehalose 6-phosphate synthase/phosphatase: QEG98_06875.
  Cellobiose <=> D-Glucose. Cellobiose + H2O <=> 2 D-Glucose (R00306, EC 3.2.1.21). Catalysed by beta-glucosidase: QEG98_35230, QEG98_36570.
  Cellulose <=> Cellodextrin. Cellulose + H2O <=> Cellulose + Cellodextrin (R11307, EC 3.2.1.4). Catalysed by endoglucanase: QEG98_26105.
  Cellodextrin <=> Cellobiose. Cellodextrin + (n-2) H2O <=> (n-2) D-Glucose + Cellobiose (R02887, EC 3.2.1.21). Catalysed by beta-glucosidase: QEG98_35230, QEG98_36570.
  Cellodextrin <=> Cellobiose (R11308, EC 3.2.1.4). Catalysed by endoglucanase: QEG98_26105.
  beta-D-Glucoside <=> D-Glucose. beta-D-Glucoside + H2O <=> D-Glucose + ROH (R03527, EC 3.2.1.21). Catalysed by beta-glucosidase: QEG98_35230, QEG98_36570.
  UDP-glucose <=> alpha,alpha-Trehalose. UDP-glucose + D-Glucose <=> alpha,alpha-Trehalose + UDP (R11306, EC 2.4.1.245). Catalysed by trehalose synthase: QEG98_04505.
  D-Glucuronolactone <=> D-Glucarate. D-Glucuronolactone + NAD+ + 2 H2O <=> D-Glucarate + NADH + H+ (R02957, EC 1.2.1.3). Catalysed by aldehyde dehydrogenase (NAD+): QEG98_03660, QEG98_03665, QEG98_39125.
  O-Succinyl-L-homoserine <=> 2-Oxobutanoate. O-Succinyl-L-homoserine + H2O <=> 2-Oxobutanoate + Succinate + Ammonia (R00999, EC 2.5.1.48). Catalysed by cystathionine gamma-synthase: QEG98_05595.
  O-Succinyl-L-homoserine <=> L-Homocysteine. O-Succinyl-L-homoserine + Hydrogen sulfide <=> L-Homocysteine + Succinate (R01288, EC 2.5.1.48). Catalysed by cystathionine gamma-synthase: QEG98_05595.
  Indole-3-acetaldehyde <=> Indole-3-acetate. Indole-3-acetaldehyde + NAD+ + H2O <=> Indole-3-acetate + NADH + H+ (R02678, EC 1.2.1.3). Catalysed by aldehyde dehydrogenase (NAD+): QEG98_03660, QEG98_03665, QEG98_39125.
  (Indol-3-yl)acetamide <=> Indole-3-acetate. (Indol-3-yl)acetamide + H2O <=> Indole-3-acetate + Ammonia (R03096, EC 3.5.1.4). Catalysed by amidase: QEG98_19110, QEG98_35595.
  3-Hydroxyanthranilate <=> Cinnavalininate. 2 3-Hydroxyanthranilate + 4 Oxygen <=> Cinnavalininate + 2 Superoxide + 2 Hydrogen peroxide + 2 H+ (R02670, EC 1.11.1.6). Catalysed by catalase: QEG98_23535, QEG98_34695.
  Nicotinate D-ribonucleotide <=> Nicotinate. Nicotinate D-ribonucleotide + Diphosphate + ADP + Orthophosphate <=> Nicotinate + 5-Phospho-alpha-D-ribose 1-diphosphate + ATP + H2O + H+ (R01724, EC 6.3.4.21). Catalysed by nicotinate phosphoribosyltransferase: QEG98_30590, QEG98_40115.
  Nicotinate D-ribonucleotide <=> Deamino-NAD+. Deamino-NAD+ + H2O <=> AMP + Nicotinate D-ribonucleotide (R03004, EC 3.6.1.22, 3.6.1.9). Catalysed by NAD+ diphosphatase: nudC (QEG98_02880); nucleoside triphosphate diphosphatase: mazG.
  Nicotinate D-ribonucleotide <=> Nicotinate D-ribonucleoside. Nicotinate D-ribonucleotide + H2O <=> Nicotinate D-ribonucleoside + Orthophosphate (R03346, EC 3.1.3.5). Catalysed by 5'/3'-nucleotidase: surE; 5'-nucleotidase / UDP-sugar diphosphatase: QEG98_11795, QEG98_14095, QEG98_23390.
  Nicotinate D-ribonucleoside <=> Nicotinate. Nicotinate D-ribonucleoside + Orthophosphate <=> Nicotinate + alpha-D-Ribose 1-phosphate + H+ (R02295, EC 2.4.2.1). Catalysed by purine-nucleoside phosphorylase: deoD.
  NAD+ <=> NADP+. ATP + NAD+ <=> ADP + NADP+ (R00104, EC 2.7.1.23). Catalysed by NAD+ kinase: QEG98_29500.
  NAD+ <=> Nicotinamide. NAD+ + Histone N6-acetyl-L-lysine + H2O <=> Nicotinamide + Histone-L-lysine + O-Acetyl-ADP-ribose + H+ (R10633, EC 2.3.1.286). Catalysed by NAD-dependent protein deacetylase/lipoamidase sirtuin 4: QEG98_12295; NAD-dependent protein deacetylase/lipoamidase: QEG98_17890.
  NAD+ <=> Nicotinamide. NAD+ + Protein N6-acetyl-L-lysine + H2O <=> Nicotinamide + Protein lysine + O-Acetyl-ADP-ribose + H+ (R10634, EC 2.3.1.286). Catalysed by NAD-dependent protein deacetylase/lipoamidase sirtuin 4: QEG98_12295; NAD-dependent protein deacetylase/lipoamidase: QEG98_17890.
  dGDP <=> dGTP. dGTP + Pyruvate <=> dGDP + Phosphoenolpyruvate (R01858, EC 2.7.1.40). Catalysed by pyruvate kinase: pyk.
  dGDP <=> dGMP. ATP + dGMP <=> ADP + dGDP (R02090, EC 2.7.4.8). Catalysed by guanylate kinase: gmk.
  dCDP <=> dCMP. ATP + dCMP <=> ADP + dCDP (R01665, EC 2.7.4.25). Catalysed by CMP/dCMP kinase: cmk.
  4-Methyl-2-oxopentanoate <=> L-Leucine. L-Leucine + H2O + NAD+ <=> 4-Methyl-2-oxopentanoate + Ammonia + NADH + H+ (R01088, EC 1.4.1.9). Catalysed by leucine dehydrogenase: QEG98_06195.
  Links Enzyme N6-(lipoyl)lysine + 4-Methyl-2-oxopentanoate and [Dihydrolipoyllysine-residue (2-methylpropanoyl)transferase] S-(3-methylbutanoyl)dihydrolipoyllysine. 4-Methyl-2-oxopentanoate + Enzyme N6-(lipoyl)lysine <=> [Dihydrolipoyllysine-residue (2-methylpropanoyl)transferase] S-(3-methylbutanoyl)dihydrolipoyllysine + CO2 (R01702, EC 1.2.4.4). Catalysed by 2-oxoisovalerate dehydrogenase E1 component subunit alpha: QEG98_24630; 2-oxoisovalerate dehydrogenase E1 component subunit beta: QEG98_24635.
  1,4-beta-D-Mannan <=> D-Mannose. 1,4-beta-D-Mannan + (n-1) H2O <=> n D-Mannose (R01332, EC 3.2.1.78). Catalysed by mannan endo-1,4-beta-mannosidase: QEG98_21820.
  L-Alanine <=> Pyruvate. L-Alanine + NAD+ + H2O <=> Pyruvate + Ammonia + NADH + H+ (R00396, EC 1.4.1.1). Catalysed by alanine dehydrogenase: ald (QEG98_22135); alanine dehydrogenase: QEG98_41720.
  Formate <=> CO2. Formate + NAD+ <=> H+ + CO2 + NADH (R00519, EC 1.17.1.9). Catalysed by formate dehydrogenase major subunit: fdh (QEG98_20610); formate dehydrogenase iron-sulfur subunit: QEG98_20615.
  4-Guanidinobutanamide <=> 4-Guanidinobutanoate. 4-Guanidinobutanamide + H2O <=> 4-Guanidinobutanoate + Ammonia (R03180, EC 3.5.1.4). Catalysed by amidase: QEG98_19110, QEG98_35595.
  Indole <=> L-Tryptophan. L-Serine + Indole <=> L-Tryptophan + H2O (R00674, EC 4.2.1.20). Catalysed by tryptophan synthase alpha chain: trpA.
  D-Gluconic acid <=> 6-Phospho-D-gluconate. ATP + D-Gluconic acid <=> ADP + 6-Phospho-D-gluconate (R01737, EC 2.7.1.12). Catalysed by gluconokinase: QEG98_03615.
  O-Phospho-L-serine <=> L-Cysteine. O-Phospho-L-serine + Hydrogen sulfide <=> L-Cysteine + Orthophosphate (R07274, EC 2.5.1.47). Catalysed by cysteine synthase: QEG98_05715, cysK, QEG98_22260.
  Tryptamine <=> Indole-3-acetaldehyde. Tryptamine + H2O + Oxygen <=> Indole-3-acetaldehyde + Ammonia + Hydrogen peroxide (R02173, EC 1.4.3.4). Catalysed by monoamine oxidase: QEG98_26750.
  Thymidine <=> dTMP. ATP + Thymidine <=> ADP + dTMP (R01567, EC 2.7.1.21). Catalysed by thymidine kinase: QEG98_27520.
  dTTP <=> dTMP. dTTP + H2O <=> dTMP + Diphosphate (R11323, EC 3.6.1.9, 3.6.1.-). Catalysed by nucleoside triphosphate diphosphatase: mazG; nucleoside triphosphate pyrophosphatase: QEG98_14000.
  Thymidine <=> dTMP. dTMP + H2O <=> Thymidine + Orthophosphate (R01569, EC 3.1.3.5). Catalysed by 5'/3'-nucleotidase: surE; 5'-nucleotidase / UDP-sugar diphosphatase: QEG98_11795, QEG98_14095, QEG98_23390.
  7,8-Diaminononanoate <=> 8-Amino-7-(carboxyamino)nonanoate. 7,8-Diaminononanoate + CO2 <=> 8-Amino-7-(carboxyamino)nonanoate (R12933, EC 6.3.3.3). Catalysed by dethiobiotin synthetase: bioD.
  3-Hydroxypimeloyl-CoA <=> 3-Oxopimeloyl-CoA. 3-Hydroxypimeloyl-CoA + NAD+ <=> 3-Oxopimeloyl-CoA + NADH + H+ (R05305, EC 1.1.1.35). Catalysed by 3-hydroxyacyl-CoA dehydrogenase / enoyl-CoA hydratase / 3-hydroxybutyryl-CoA epimerase: fadJ, QEG98_39130; 3-hydroxyacyl-CoA dehydrogenase: QEG98_27855.
  3-Oxopimeloyl-CoA <=> Glutaryl-CoA. 3-Oxopimeloyl-CoA + CoA <=> Glutaryl-CoA + Acetyl-CoA (R05586, EC 2.3.1.16). Catalysed by acetyl-CoA acyltransferase: fadI.
  HCO3- <=> CO2. HCO3- + H+ <=> CO2 + H2O (R10092, EC 4.2.1.1). Catalysed by carbonic anhydrase: QEG98_03620, QEG98_25820, QEG98_25825; carbonic anhydrase: QEG98_20225.
  Starch <=> Dextrin. Starch <=> Dextrin + Maltose (R02112, EC 3.2.1.1, 3.2.1.133). Catalysed by cyclomaltodextrinase / maltogenic alpha-amylase / neopullulanase: QEG98_15155; maltose alpha-D-glucosyltransferase / alpha-amylase: treS (QEG98_19685).

The pathway described above: Metabolic pathways - Myxococcus sp. MxC21-1
KEGG pathway myx01100
